Path2Models BMID000000140974: Pyrimidine metabolism
Organism: Nitrosomonas eutropha (strain C91)
54 reactions and 61 genes.
The model assigns no subsystems; reactions are grouped by the KEGG pathway of their KEGG reaction, so a group may be only a fragment of its pathway. Arrows are two-way because the pipeline did not curate directions.

1. ATP:UMP phosphotransferase (MNXR56029_i), EC 2.7.4.14, 2.7.4.22, 2.7.4.25, 2.7.4.4
   UDP + ADP <=> ATP + UMP(2-)  (intracellular)
   Genes: Neut_2033 or Neut_0399 or MetaCyc_GHT6_2071_MONOMER or MetaCyc_GHT6_411_MONOMER
   KEGG R00158

2. UMP:diphosphate phospho-alpha-D-ribosyltransferase (MNXR56037_i), EC 2.4.2.9
   uracil + 5-phosphoribosyl diphosphate <=> diphosphate(3-) + UMP(2-)  (intracellular)
   Genes: Neut_0450 or MetaCyc_GHT6_462_MONOMER
   KEGG R00966

3. Orotidine-5'-phosphate:diphosphate phospho-alpha-D-ribosyl-transferase (MNXR55810_i), EC 2.4.2.10
   orotate + 5-phosphoribosyl diphosphate <=> diphosphate(3-) + orotidine 5'-phosphate(3-)  (intracellular)
   Genes: Neut_2050 or MetaCyc_GHT6_2088_MONOMER
   KEGG R01870

4. orotidine-5'-phosphate carboxy-lyase (UMP-forming) (MNXR3967_i), EC 4.1.1.23
   H(+) + orotidine 5'-phosphate(3-) <=> CO(2) + UMP(2-)  (intracellular)
   Genes: Neut_0402 or MetaCyc_GHT6_414_MONOMER
   KEGG R00965

5. Uridine 5'-monophosphate phosphohydrolase (MNXR3875_i), EC 3.1.3.1, 3.1.3.2, 3.1.3.25, 3.1.3.31, 3.1.3.5, 3.1.4.16
   H2O + UMP(2-) <=> uridine + phosphate  (intracellular)
   Genes: Neut_2324
   KEGG R00963

6. ATP:uridine 5'-phosphotransferase (MNXR5306_i), EC 2.7.1.48
   H(+) + ADP + UMP(2-) <=> uridine + ATP  (intracellular)
   KEGG R00964

7. Cytidine aminohydrolase (MNXR1374_i), EC 3.5.4.5
   H(+) + H2O + cytidine <=> NH4(+) + uridine  (intracellular)
   KEGG R01878

8. CTP aminohydrolase (MNXR1476_i), EC 3.5.4.13
   H(+) + H2O + CTP(3-) <=> UTP (3-) + NH4(+)  (intracellular)
   Genes: Neut_1923
   KEGG R00568

9. UTP:ammonia ligase (ADP-forming) (MNXR1317_i), EC 6.3.4.2
   2 H(+) + CTP(3-) + ADP + phosphate <=> UTP (3-) + NH4(+) + ATP  (intracellular)
   Genes: Neut_2483
   KEGG R00571

10. Cytosine aminohydrolase (MNXR1306_i), EC 3.5.4.1
   H(+) + H2O + cytosine <=> NH4(+) + uracil  (intracellular)
   Genes: Neut_1722
   KEGG R00974

11. dCTP aminohydrolase (MNXR1475_i), EC 3.5.4.13, 3.5.4.14
   H(+) + H2O + dCTP(3-) <=> NH4(+) + dUTP(3-)  (intracellular)
   Genes: Neut_1923 or MetaCyc_GHT6_1962_MONOMER
   KEGG R02325

12. dUTP nucleotidohydrolase (MNXR1816_i), EC 3.6.1.19, 3.6.1.23
   H2O + dUTP(3-) <=> H(+) + diphosphate(3-) + dUMP  (intracellular)
   Genes: Neut_0784 or Neut_0309 or MetaCyc_GHT6_801_MONOMER
   KEGG R02100

13. ATP:dUMP phosphotransferase (MNXR56041_i), EC 2.7.4.14, 2.7.4.22, 2.7.4.25, 2.7.4.4, 2.7.4.9, 2.7.4.-
   dUDP + ADP <=> dUMP + ATP  (intracellular)
   Genes: Neut_0536
   KEGG R02098

14. 5,10-Methylenetetrahydrofolate:dUMP C-methyltransferase (MNXR5095_i), EC 2.1.1.45
   (6R)-5,10-methylenetetrahydrofolate + dUMP <=> dTMP + dihydrofolate(2-)  (intracellular)
   Genes: Neut_1021 or MetaCyc_GHT6_1041_MONOMER
   KEGG R02101

15. ATP:dTMP phosphotransferase (MNXR55303_i), EC 2.7.4.12, 2.7.4.9
   dTDP + ADP <=> dTMP + ATP  (intracellular)
   Genes: Neut_0536 or MetaCyc_GHT6_548_MONOMER
   KEGG R02094

16. Thymidylate 5'-phosphohydrolase (MNXR3878_i), EC 3.1.3.35, 3.1.3.5
   H2O + dTMP <=> thymidine + phosphate  (intracellular)
   Genes: Neut_2324
   KEGG R01569

17. ATP:thymidine 5'-phosphotransferase (MNXR5091_i), EC 2.7.1.21
   H(+) + dTMP + ADP <=> ATP + thymidine  (intracellular)
   KEGG R01567

18. thymidine:phosphate deoxy-alpha-D-ribosyltransferase (MNXR5093_i), EC 2.4.2.2, 2.4.2.4
   thymidine + phosphate <=> thymine + 2-deoxy-alpha-D-ribose 1-phosphate(2-)  (intracellular)
   KEGG R01570

19. 5-Methylcytosine aminohydrolase (MNXR9867_i), EC 3.5.4.1
   H(+) + H2O + 5-methylcytosine <=> NH4(+) + thymine  (intracellular)
   Genes: Neut_1722
   KEGG R01411

20. dCMP aminohydrolase (MNXR1461_i), EC 3.5.4.12, 3.5.4.14
   H(+) + H2O + dCMP(2-) <=> NH4(+) + dUMP  (intracellular)
   Genes: MetaCyc_GHT6_190_MONOMER or MetaCyc_GHT6_608_MONOMER or MetaCyc_GHT6_1745_MONOMER
   KEGG R01663

21. UTP:RNA uridylyltransferase (MNXR59158_i), EC 2.7.7.48, 2.7.7.52, 2.7.7.6
   diphosphate(3-) + A 3'-phosphopolynucleotide <=> UTP (3-) + A 3'-phosphopolynucleotide  (intracellular)
   Genes: Neut_0583 or Neut_0613 or Neut_1794 or Neut_1795
   KEGG R00443

22. polyribonucleotide:phosphate uridylyltransferase (MNXR59153_i), EC 2.7.7.8
   UDP + A 3'-phosphopolynucleotide <=> A 3'-phosphopolynucleotide + phosphate  (intracellular)
   Genes: Neut_2157
   KEGG R00438

23. CTP:RNA cytidylyltransferase (DNA-directed) (MNXR59157_i), EC 2.7.7.48, 2.7.7.6
   A 3'-phosphopolynucleotide + CTP(3-) <=> diphosphate(3-) + A 3'-phosphopolynucleotide  (intracellular)
   Genes: Neut_0583 or Neut_0613 or Neut_1794 or Neut_1795
   KEGG R00442

24. polyribonucleotide:phosphate cytidylyltransferase (MNXR59155_i), EC 2.7.7.8
   CDP + A 3'-phosphopolynucleotide <=> A 3'-phosphopolynucleotide + phosphate  (intracellular)
   Genes: Neut_2157
   KEGG R00440

25. Deoxycytidine triphosphate:DNA deoxynucleotidyltransferase (DNA-directed) (MNXR14584_i), EC 2.7.7.7
   diphosphate(3-) + DNA <=> dCTP(3-) + DNA  (intracellular)
   Genes: Neut_0002 or Neut_0384 or Neut_0543 or Neut_0590 or Neut_0600 or Neut_0778 or Neut_1427 or Neut_2175
   KEGG R00377

26. ATP:dCDP phosphotransferase (MNXR55764_i), EC 2.7.4.6
   H(+) + ATP + dCDP <=> dCTP(3-) + ADP  (intracellular)
   Genes: Neut_2172 or MetaCyc_GHT6_2213_MONOMER
   KEGG R02326

27. deoxythymidine triphosphate:DNA deoxynucleotidyltransferase (DNA-directed) (MNXR14585_i), EC 2.7.7.7
   diphosphate(3-) + DNA <=> dTTP(3-) + DNA  (intracellular)
   Genes: Neut_0002 or Neut_0384 or Neut_0543 or Neut_0590 or Neut_0600 or Neut_0778 or Neut_1427 or Neut_2175
   KEGG R00378

28. ATP:dTDP phosphotransferase (MNXR55761_i), EC 2.7.4.6
   H(+) + dTDP + ATP <=> dTTP(3-) + ADP  (intracellular)
   Genes: Neut_2172 or MetaCyc_GHT6_2213_MONOMER
   KEGG R02093

29. Uridine triphosphate pyrophosphohydrolase (MNXR3903_i), EC 3.1.3.31, 3.1.4.1, 3.6.1.19, 3.6.1.23, 3.6.1.8, 3.6.1.9
   H(+) + diphosphate(3-) + UMP(2-) <=> UTP (3-) + H2O  (intracellular)
   Genes: Neut_0309
   KEGG R00662

30. ATP:UDP phosphotransferase (MNXR55759_i), EC 2.7.4.6
   H(+) + UDP + ATP <=> UTP (3-) + ADP  (intracellular)
   Genes: Neut_2172 or MetaCyc_GHT6_2213_MONOMER
   KEGG R00156

31. UTP:L-glutamine amido-ligase (ADP-forming) (MNXR32700_i), EC 6.3.4.2
   2 H(+) + CTP(3-) + ADP + L-glutamate + phosphate <=> UTP (3-) + H2O + ATP + L-glutamine zwitterion  (intracellular)
   Genes: Neut_2483 or MetaCyc_GHT6_2526_MONOMER
   KEGG R00573

32. hydrogen-carbonate:L-glutamine amido-ligase (ADP-forming, carbamate-phosphorylating) (MNXR33037_i), EC 6.3.5.5
   H2O + 2 ATP + L-glutamine zwitterion + bicarbonate <=> 2 H(+) + carbamoyl phosphate(2-) + 2 ADP + L-glutamate + phosphate  (intracellular)
   Genes: Neut_0454 or Neut_0455 or MetaCyc_GHT6_467_MONOMER or MetaCyc_GHT6_466_MONOMER
   KEGG R00575

33. carbamoyl-phosphate:L-aspartate carbamoyltransferase (MNXR856_i), EC 2.1.3.2
   H(+) + N-carbamoyl-L-aspartate(2-) + phosphate <=> carbamoyl phosphate(2-) + L-aspartate(1-)  (intracellular)
   Genes: Neut_0451 or MetaCyc_GHT6_463_MONOMER
   KEGG R01397

34. ATP:dUDP phosphotransferase (MNXR55763_i), EC 2.7.4.6
   H(+) + ATP + dUDP <=> dUTP(3-) + ADP  (intracellular)
   Genes: Neut_2172
   KEGG R02331

35. uracil hydro-lyase (adding D-ribose 5-phosphate;pseudouridine-5'-phosphate-forming) (MNXR56054_i), EC 3.2.-.-, 4.2.1.70
   H2O + pseudouridine 5'-phosphate(2-) <=> uracil + D-ribose 5-phosphate  (intracellular)
   Genes: MetaCyc_GHT6_1173_MONOMER or MetaCyc_GHT6_1254_MONOMER or MetaCyc_GHT6_1677_MONOMER
   KEGG R01055

36. Uridine:phosphate alpha-D-ribosyltransferase (MNXR4548_i), EC 2.4.2.2, 2.4.2.3
   uridine + phosphate <=> uracil + alpha-D-ribose 1-phosphate(2-)  (intracellular)
   KEGG R01876

37. GTP:uridine 5'-phosphotransferase (MNXR56043_i), EC 2.7.1.48
   H(+) + uridine + GTP <=> H(+) + GDP(2-) + UMP(2-)  (intracellular)
   KEGG R00968

38. GTP:cytidine 5'-phosphotransferase (MNXR55181_i), EC 2.7.1.-, 2.7.1.48
   H(+) + cytidine + GTP <=> H(+) + GDP(2-) + CMP  (intracellular)
   KEGG R00517

39. (S)-dihydroorotate:fumarate oxidoreductase (MNXR9364_i), EC 1.3.98.1
   orotate + succinate(2-) <=> (S)-dihydroorotate + fumarate(2-)  (intracellular)
   Genes: Neut_0646 or MetaCyc_GHT6_661_MONOMER
   KEGG R01867

40. (S)-dihydroorotate amidohydrolase (MNXR1576_i), EC 3.5.2.3
   H2O + (S)-dihydroorotate <=> H(+) + N-carbamoyl-L-aspartate(2-)  (intracellular)
   Genes: Neut_0452 or Neut_1659 or MetaCyc_GHT6_464_MONOMER or MetaCyc_GHT6_1692_MONOMER
   KEGG R01993

41. (S)-dihydroorotate:quinone oxidoreductase (MNXR59294_i), EC 1.3.5.2
   orotate + a quinol <=> a quinone + (S)-dihydroorotate  (intracellular)
   Genes: Neut_0646
   KEGG R01868

42. (S)-dihydroorotate:NAD+ oxidoreductase (MNXR5700_i), EC 1.3.1.14, 1.3.3.2, 1.3.99.11
   H(+) + NADH(2-) + orotate <=> (S)-dihydroorotate + NAD(+)  (intracellular)
   Genes: Neut_0646
   KEGG R01869

43. Cytidine-5'-monophosphate phosphohydrolase (MNXR3877_i), EC 3.1.3.1, 3.1.3.2, 3.1.3.5
   H2O + CMP <=> cytidine + phosphate  (intracellular)
   Genes: Neut_2324
   KEGG R00511

44. ATP:cytidine 5'-phosphotransferase (MNXR1376_i), EC 2.7.1.-, 2.7.1.48, 2.7.1.76
   H(+) + CMP + ADP <=> ATP + cytidine  (intracellular)
   KEGG R00513

45. ATP:pseudouridine 5'-phosphotransferase (MNXR8046_i), EC 2.7.1.83
   H(+) + pseudouridine 5'-phosphate(2-) + ADP <=> ATP + pseudouridine  (intracellular)
   KEGG R03315

46. 2'-Deoxyuridine 5'-diphosphate:oxidized-thioredoxin 2'-oxidoreductase (MNXR55892_i), EC 1.17.4.1
   thioredoxin + UDP <=> thioredoxin disulfide + H2O + dUDP  (intracellular)
   Genes: Neut_2467 or Neut_2468 or MetaCyc_GHT6_2510_MONOMER or MetaCyc_GHT6_2511_MONOMER
   KEGG R02018

47. NADPH:oxidized-thioredoxin oxidoreductase (MNXR5117_i), EC 1.6.4.5, 1.8.1.9
   H(+) + thioredoxin disulfide + NADPH <=> thioredoxin + NADP(+)  (intracellular)
   Genes: Neut_0792
   KEGG R02016

48. 2'-Deoxycytidine diphosphate:oxidized-thioredoxin 2'-oxidoreductase (MNXR55890_i), EC 1.17.4.1
   thioredoxin + CDP <=> thioredoxin disulfide + H2O + dCDP  (intracellular)
   Genes: Neut_2467 or Neut_2468
   KEGG R02024

49. ATP:dCMP phosphotransferase (MNXR55188_i), EC 2.7.4.14, 2.7.4.25, 2.7.4.-
   dCDP + ADP <=> dCMP(2-) + ATP  (intracellular)
   Genes: Neut_0399 or MetaCyc_GHT6_411_MONOMER
   KEGG R01665

50. 2'-Deoxycytidine 5'-monophosphate phosphohydrolase (MNXR3876_i), EC 3.1.3.-, 3.1.3.5
   H2O + dCMP(2-) <=> 2'-deoxycytidine + phosphate  (intracellular)
   Genes: Neut_2324
   KEGG R01664

51. dCDP nucleotidohydrolase (MNXR55753_i), EC 3.6.1.12, 3.6.1.15, 3.6.1.19, 3.6.1.6, 3.6.1.9
   H2O + dCDP <=> H(+) + dCMP(2-) + phosphate  (intracellular)
   Genes: Neut_0399
   KEGG R01667

52. ATP:CDP phosphotransferase (MNXR55760_i), EC 2.7.4.3, 2.7.4.6
   H(+) + CDP + ATP <=> CTP(3-) + ADP  (intracellular)
   Genes: Neut_2172 or MetaCyc_GHT6_2213_MONOMER
   KEGG R00570

53. CTP phosphohydrolase (MNXR55788_i), EC 3.1.3.2, 3.1.3.8, 3.1.4.16, 3.1.4.37, 3.6.1.15, 3.6.1.28, 3.6.1.3, 3.6.1.5, 3.6.1.6, 3.6.1.9, 3.6.3.44, 3.6.4.1, 3.6.4.12, 3.6.4.13, 3.6.4.2, 3.6.4.8, 3.6.4.9
   H2O + CTP(3-) <=> H(+) + CDP + phosphate  (intracellular)
   KEGG R00569

54. ATP:CMP phosphotransferase (MNXR55182_i), EC 2.7.4.14, 2.7.4.25, 2.7.4.3
   CDP + ADP <=> ATP + CMP  (intracellular)
   Genes: Neut_0399 or MetaCyc_GHT6_411_MONOMER
   KEGG R00512